43771.9 (emmamglass/PATHGENN): Folate biosynthesis
Organism: Corynebacterium urealyticum
13 reactions and 15 genes.
The model file names no subsystems; reactions are grouped by the subsystem or pathway that their identifiers have in BiGG, VMH, KEGG or MetaCyc, so a group may be only a fragment of its pathway.
Identifiers like lhf:JCM16775_0489 are KEGG genes, often of other species, which seem to stand in for this genome's matching genes.

1. Gtp 8,9-Hydrolase, EC 3.5.4.16
   H2O + GTP → Formamidopyrimidine nucleoside triphosphate + H+  (cytosol)
   Genes: lhf:JCM16775_0489 or cur:cu1701

2. Formamidopyrimidine Nucleoside Triphosphate Amidohydrolase, EC 3.5.4.16
   H2O + Formamidopyrimidine nucleoside triphosphate ⇌ 2,5-Diaminopyrimidine nucleoside triphosphate + Formate + H+  (cytosol)
   Genes: lhf:JCM16775_0489 or cur:cu1701

3. 2,5-Diaminopyrimidine Nucleoside Triphosphate Mutase, EC 3.5.4.16
   2,5-Diaminopyrimidine nucleoside triphosphate ⇌ 2,5-Diamino-6-(5'-triphosphoryl-3',4'-trihydroxy-2'-oxopentyl)- amino-4-oxopyrimidine  (cytosol)
   Genes: lhf:JCM16775_0489 or cur:cu1701

4. 2-Amino-4-Hydroxy-6-(Erythro-1,2,3-Trihydroxypropyl) Dihydropteridine Triphosphate Hydrolase, EC 3.5.4.16
   2,5-Diamino-6-(5'-triphosphoryl-3',4'-trihydroxy-2'-oxopentyl)- amino-4-oxopyrimidine → 7,8-Dihydroneopterin 3'-triphosphate + H2O  (cytosol)
   Genes: lhf:JCM16775_0489 or cur:cu1701

5. 2-Amino-4-Hydroxy-6-(Erythro-1,2,3-Trihydroxypropyl) Dihydropteridine Triphosphate Phosphohydrolase (Alkaline Optimum), EC 3.1.3.1
   3 H2O + 7,8-Dihydroneopterin 3'-triphosphate → 3 Phosphate + 2 H+ + Dihydroneopterin  (cytosol)
   Genes: llm:llmg_1854 or cur:cu1638

6. Dihydroneopterin Aldolase, EC 4.1.2.25
   Dihydroneopterin ⇌ Glycolaldehyde + 6-hydroxymethyl dihydropterin  (cytosol)
   Genes: cur:cu1699

7. 2-Amino-4-hydroxy-6-hydroxymethyl-7,8-dihydropteridine:4-, EC 2.5.1.15
   ABEE + 6-hydroxymethyl dihydropterin ⇌ H2O + Dihydropteroate  (cytosol)
   Genes: cur:cu1700

8. 7,8-dihydrofolate synthetase, EC 6.3.2.12, 6.3.2.17
   ATP + L-Glutamate + Dihydropteroate → ADP + Phosphate + H+ + Dihydrofolate  (cytosol)
   Genes: cur:cu1374

9. 2-amino-4-hydroxy-6-hydroxymethyldihydropteridine diphosphokinase, EC 2.7.6.3
   ATP + 6-hydroxymethyl dihydropterin ⇌ AMP + 2 H+ + 2-Amino-4-hydroxy-6-hydroxymethyl-7-8-dihydropteridinediphosphate  (cytosol)
   Genes: cur:cu1698

10. (2-amino-4-hydroxy-7,8-dihydropteridin-6-yl)methyl-diphosphate:4-aminobenzoate 2-amino-4-hydroxydihydropteridine-6-methenyltransferase, EC 2.5.1.15
   2-Amino-4-hydroxy-6-hydroxymethyl-7-8-dihydropteridinediphosphate + ABEE → Dihydropteroate + PPi  (cytosol)
   Genes: cur:cu1700

11. Molybdenum Cofactor Biosynthesis Protein 1, EC 4.1.99.18
   H2O + GTP → 8-amino-2,12,12-trihydroxy-4,4a,5a,6,9,10,11,11a,12,12a-decahydro-[1,3,2]dioxaphosphinino[4',5':5,6]pyrano[3,2-g]pteridine 2-oxide + PPi + H+  (cytosol)
   Genes: cur:cu0701 or mtuh:I917_06110

12. Aminodeoxychorismate Synthase, EC 2.6.1.85
   L-Glutamine + Chorismate ⇌ L-Glutamate + ADC  (cytosol)
   Genes: cur:cu0048 or cur:cu0053 or rha:RHA1_ro06665 or arl:AFL94_13050

13. Aminodeoxychorismate Lyase, EC 4.1.3.38
   ADC → ABEE + Pyruvate + H+  (cytosol)
   Genes: cur:cu1612

Genes: cur:cu1699, cur:cu1612, lhf:JCM16775_0489, cur:cu1701, cur:cu0701, mtuh:I917_06110, llm:llmg_1854, cur:cu1638, cur:cu0048, cur:cu0053, rha:RHA1_ro06665, arl:AFL94_13050, cur:cu1700, cur:cu1374, cur:cu1698